Cyanoamino acid metabolism - Streptococcus anginosus C238
KEGG pathway sanc00460
Organism: Streptococcus anginosus C238 (Prokaryotes > Bacteria > Bacilli > Streptococcus)
Genes are placed on KEGG's reference pathway by orthology. The organism may not use every step.
Class: Metabolism > Metabolism of other amino acids

Reactions
L-Asparagine => L-Aspartate. L-Asparagine + H2O <=> L-Aspartate + Ammonia (R00485, EC 3.5.1.1). Catalysed by L-asparaginase: ansB (SANR_1656).
Glycine <=> L-Serine. 5,10-Methylenetetrahydrofolate + Glycine + H2O <=> Tetrahydrofolate + L-Serine (R00945, EC 2.1.2.1). Catalysed by glycine hydroxymethyltransferase: glyA (SANR_1000).
